Folate metabolism in Escherichia coli KTE156
Subsystem of AGORA2 Escherichia coli KTE156, a genome-scale metabolic model of Escherichia coli KTE156, version 2.01. It holds 29 reactions and 32 genes.

- chorismate + L-glutamine -> 4-amino-4-deoxychorismate + L-glutamate in the cytosol. 4-amino-4-deoxychorismate synthase (EC 2.6.1.85), encoded by 1182730.3.2499_22.peg or 1182730.3.4144_21.peg. MetaNetX MNXR30623.
- 4-amino-4-deoxychorismate -> 4-Aminobenzoate + H+ + Pyruvate in the cytosol. 4-aminobenzoate synthase (EC 4.1.3.38), encoded by 1182730.3.1810.peg. MetaNetX MNXR467.
- 2-Amino-4-hydroxy-6-hydroxymethyl-7,8-dihydropteridine + 4-Aminobenzoate -> Dihydropteroate + H2O in the cytosol. dihydropteroate synthase (EC 2.5.1.15), encoded by (WP_000764731.1 or A31A_RS03970) or WP_000445231.1. MetaNetX MNXR1587.
- ATP + Dihydropteroate + L-glutamate -> ADP + 7,8-Dihydrofolate + H+ + phosphate in the cytosol. dihydrofolate synthase (EC 6.3.2.12), encoded by 1182730.3.3066_11_19.peg. MetaNetX MNXR32670.
- 7,8-Dihydrofolate + NADP+ <-> Folate + NADPH in the cytosol. dihydrofolate reductase (EC 1.5.1.3), encoded by A31A_RS11835 or (WP_000624375.1 or A31A_RS18920). MetaNetX MNXR2269.
- 7,8-Dihydrofolate + H+ + NADPH <-> NADP+ + 5,6,7,8-Tetrahydrofolate in the cytosol. Dihydrofolate Reductase (EC 1.5.1.3), encoded by 1182730.3.780_12.peg. Rhea 15012; KEGG R00939; MetaNetX MNXR97401.
- 5-formyltetrahydrofolate(2-) + L-glutamate <-> H+ + N-Formyl-L-glutamate + 5,6,7,8-Tetrahydrofolate in the cytosol. 5-Formyltetrahydrofolate:L-glutamate N-formiminotransferase, encoded by WP_000004473.1 or A31A_RS03455.
- ATP + L-glutamate + 5,6,7,8-Tetrahydrofolate -> ADP + H+ + phosphate + Tetrahydrofolyl-[Glu](2) in the cytosol. TetrahydrofolateL-glutamate gamma-ligase (ADP-forming) (EC 6.3.2.17), encoded by 1182730.3.3066_11_19.peg. MetaNetX MNXR82872.
- 5-Formiminotetrahydrofolate + L-glutamate <-> N-Formimidoyl-L-glutamate + H+ + 5,6,7,8-Tetrahydrofolate in the cytosol. Glutamate formiminotransferase (EC 2.1.2.5) @ Glutamate formyltransferase, encoded by WP_000004473.1 or A31A_RS03455. MetaNetX MNXR32839.
- Glycine + NAD+ + 5,6,7,8-Tetrahydrofolate -> CO2 + 5,10-Methylenetetrahydrofolate + NADH + Ammonium in the cytosol. Glycine Cleavage System (EC 2.1.2.10), encoded by WP_001028612.1 or A31A_RS07275. MetaNetX MNXR83036.
- 5-Methyltetrahydrofolate + NADP+ <-> 2 H+ + 5,10-Methylenetetrahydrofolate + NADPH in the cytosol. methylenetetrahydrofolate reductase NADPH2 (EC 1.5.1.20), encoded by A31A_RS00140 or WP_000007523.1. MetaNetX MNXR3645.
- 5,10-Methylenetetrahydrofolate + NADP+ <-> 5,10-Methenyltetrahydrofolate + NADPH in the cytosol. Methylenetetrahydrofolate Dehydrogenase (NADP) (EC 1.5.1.5), encoded by A31A_RS16765 and A31A_RS16765. Rhea 22815; KEGG R01220; MetaNetX MNXR101749.
- 5-formyltetrahydrofolate(2-) + H+ <-> H2O + 5,10-Methenyltetrahydrofolate in the cytosol. aminomethyltransferase, encoded by A31A_RS07275 or WP_001028612.1. MetaNetX MNXR2272.
- H2O + 5,10-Methenyltetrahydrofolate <-> 10-Formyltetrahydrofolate + H+ in the cytosol. Methenyltetrahydrofolate Cyclohydrolase (EC 3.5.4.9), encoded by A31A_RS16765 and A31A_RS16765. Rhea 23703; KEGG R01655; MetaNetX MNXR101748.
- 10-Formyltetrahydrofolate + ATP + 4 L-glutamate -> 10-formyltetrahydrofolate-[Glu](5) + ADP + 3 H2O + H+ + phosphate in the cytosol. Folylpolyglutamate Synthetase (10Fthf) (EC 6.3.2.17), encoded by A31A_RS08130 and A31A_RS08130. MetaNetX MNXR81305.
- 10-Formyltetrahydrofolate + H2O -> Formate + H+ + 5,6,7,8-Tetrahydrofolate in the cytosol. formyltetrahydrofolate deformylase (EC 3.5.1.10), encoded by WP_000555857.1 or A31A_RS13500. MetaNetX MNXR2317.
- N2-Formyl-N1-(5-phospho-D-ribosyl)glycinamide + 2 H+ + 5,6,7,8-Tetrahydrofolate <-> N1-(5-Phospho-D-ribosyl)glycinamide + H2O + 5,10-Methenyltetrahydrofolate in the cytosol. rxn03005, encoded by WP_001028612.1 or A31A_RS07275.
- 2-Amino-4-hydroxy-6-hydroxymethyl-7,8-dihydropteridine diphosphate + 4-Aminobenzoate -> Dihydropteroate + Diphosphate in the cytosol. dihydropteroate synthase (EC 2.5.1.15), encoded by 1182730.3.3964.peg. MetaNetX MNXR69004.
- 7,8-dihydroneopterin 3-triphosphate(4-) + 3 H2O -> Dihydroneopterin + 2 H+ + 3 phosphate in the cytosol. alkaline phosphatase (Dihydroneopterin) (EC 3.1.3.1), encoded by A31A_RS17510 or WP_000814403.1. MetaNetX MNXR603.
- Dihydroneopterin -> 2-Amino-4-hydroxy-6-hydroxymethyl-7,8-dihydropteridine + glycolaldehyde in the cytosol. dihydroneopterin aldolase (EC 4.1.2.25), encoded by 1182730.3.3840_7.peg. MetaNetX MNXR1567.
- 2-Amino-4-hydroxy-6-hydroxymethyl-7,8-dihydropteridine + ATP -> 2-Amino-4-hydroxy-6-hydroxymethyl-7,8-dihydropteridine diphosphate + AMP + H+ in the cytosol. 2-amino-4-hydroxy-6-hydroxymethyldihydropteridine diphosphokinase (EC 2.7.6.3), encoded by 1182730.3.874.peg. MetaNetX MNXR55638.
- meso-2,6-Diaminoheptanedioate + H2O + NADP+ <-> H+ + L-2-Amino-6-oxopimelate + NADPH + Ammonium in the cytosol. Meso-diaminopimelate D-dehydrogenase (EC 1.4.1.16), encoded by 1182730.3.3587.peg. MetaNetX MNXR93769.
- 7,8-dihydroneopterin 3-triphosphate(4-) + H2O -> Dihydroneopterin monophosphate + H+ + Diphosphate in the cytosol. Dihydroneopterin triphosphate pyrophosphatase (EC 3.6.1.-), no gene assigned. MetaNetX MNXR1717.
- Dihydroneopterin monophosphate + H2O -> Dihydroneopterin + phosphate in the cytosol. Dihydroneopterin monophosphate dephosphorylase (EC 3.6.1.-), no gene assigned. MetaNetX MNXR1716.
- 5-formyltetrahydrofolate(2-) + ATP -> ADP + 5,10-Methenyltetrahydrofolate + phosphate in the cytosol. 5-Formethyltetrahydrofolate Cyclo-Ligase (EC 6.3.3.2), encoded by WP_000192748.1 or A31A_RS05295. Rhea 10491; KEGG R02301; MetaNetX MNXR99668.
- GTP + H2O -> Formamidopyrimidine nucleoside triphosphate in the cytosol. GTP 7, 8-8, 9-Dihydrolase (EC 3.5.4.16), encoded by A31A_RS08950 or (WP_001065718.1 or A31A_RS01475). MetaNetX MNXR2834.
- Formamidopyrimidine nucleoside triphosphate + H2O -> 2,5-Diaminopyrimidine nucleoside triphosphate + Formate + H+ in the cytosol. Formamidopyrimidine Nucleoside Triphosphate 7, 8-8, 9-Dihydrolase (EC 3.5.4.16), encoded by A31A_RS08950 or (A31A_RS01475 or WP_001065718.1). MetaNetX MNXR85297.
- 2,5-Diaminopyrimidine nucleoside triphosphate -> 2,5-Diamino-6-(5-triphosphoryl-3,4-trihydroxy-2-oxopentyl)- amino-4-oxopyrimidine in the cytosol. GTP 7, 8-8, 9-Dihydrolase (EC 3.5.4.16), encoded by A31A_RS08950 or (WP_001065718.1 or A31A_RS01475). MetaNetX MNXR74388.
- 7,8-dihydroneopterin 3-triphosphate(4-) + H2O -> 2,5-Diamino-6-(5-triphosphoryl-3,4-trihydroxy-2-oxopentyl)- amino-4-oxopyrimidine in the cytosol. 2-Amino-4-Hydroxy-6- (Erythro-1, 2, 3-Trihydroxypropyl) Dihydropteridine Triphosphate 7, 8-8, 9-Dihydrolase (EC 3.5.4.16), encoded by A31A_RS08950 or (WP_001065718.1 or A31A_RS01475). MetaNetX MNXR74304.

Genes: WP_000004473.1, A31A_RS03455, 1182730.3.1810.peg, 1182730.3.2499_22.peg, 1182730.3.4144_21.peg, A31A_RS17510, WP_000814403.1, 1182730.3.3587.peg, A31A_RS11835, WP_000624375.1, A31A_RS18920, 1182730.3.780_12.peg, 1182730.3.3066_11_19.peg, 1182730.3.3840_7.peg, WP_000764731.1, A31A_RS03970, WP_000445231.1, 1182730.3.3964.peg, A31A_RS07275, WP_001028612.1, A31A_RS08130, WP_000192748.1, A31A_RS05295, WP_000555857.1, A31A_RS13500, 1182730.3.874.peg, A31A_RS00140, WP_000007523.1, A31A_RS16765, A31A_RS08950, WP_001065718.1, A31A_RS01475